# Cardiolipin Biosynthesis CL(18:0/18:1(9Z)/20:0/22:0) (SMP0099147, PW100170)

Organism: Drosophila melanogaster
Category: Metabolite Pathway / Metabolic

## Description
Cardiolipin (CL) is an important component of the inner mitochondrial membrane where it constitutes about 20% of the total lipid composition. It is essential for the optimal function of numerous enzymes that are involved in mitochondrial energy metabolism (Wikipedia). Cardiolipin biosynthesis occurs mainly in the mitochondria, but there also exists an alternative synthesis route for CDP-diacylglycerol that takes place in the endoplasmic reticulum. This second route may supplement this pathway. All membrane-localized enzymes are coloured dark green in the image. First, dihydroxyacetone phosphate (or glycerone phosphate) from glycolysis is used by the cytosolic enzyme glycerol-3-phosphate dehydrogenase [NAD(+)] to synthesize sn-glycerol 3-phosphate. Second, the mitochondrial outer membrane enzyme glycerol-3-phosphate acyltransferase esterifies an acyl-group to the sn-1 position of sn-glycerol 3-phosphate to form 1-acyl-sn-glycerol 3-phosphate (lysophosphatidic acid or LPA). Third, the enzyme 1-acyl-sn-glycerol-3-phosphate acyltransferase converts LPA into phosphatidic acid (PA or 1,2-diacyl-sn-glycerol 3-phosphate) by esterifying an acyl-group to the sn-2 position of the glycerol backbone. PA is then transferred to the inner mitochondrial membrane to continue cardiolipin synthesis. Fourth, magnesium-dependent phosphatidate cytidylyltransferase catalyzes the conversion of PA into CDP-diacylglycerol. Fifth, CDP-diacylglycerol--glycerol-3-phosphate 3-phosphatidyltransferase synthesizes phosphatidylglycerophosphate (PGP). Sixth, phosphatidylglycerophosphatase and protein-tyrosine phosphatase dephosphorylates PGP to form phosphatidylglycerol (PG). Last, cardiolipin synthase catalyzes the synthesis of cardiolipin by transferring a phosphatidyl group from a second CDP-diacylglycerol to PG. It requires a divalent metal cation cofactor.

## Reactions and transport
1. NADH + Dihydroxyacetone phosphate + Hydrogen Ion => NAD + Glycerol 3-phosphate; catalysed by Glycerol-3-phosphate dehydrogenase [NAD(+)], cytoplasmic (Gpdh)
2. Stearoyl-CoA + Glycerol 3-phosphate => Coenzyme A + LPA(18:0/0:0); catalysed by BcDNA.GH07066 (mino)
3. LPA(18:0/0:0) + Oleoyl-CoA => Coenzyme A + PA(18:0/18:1(9Z)); catalysed by 1-acyl-sn-glycerol-3-phosphate acyltransferase (Agpat1)
4. Transport: PA(18:0/18:1(9Z)) [Mitochondrial Outer Membrane] => PA(18:0/18:1(9Z)) [Mitochondrial Inner Membrane]
5. Cytidine triphosphate + PA(18:0/18:1(9Z)) => CDP-DG(18:0/18:1(9Z)) + Pyrophosphate; catalysed by Phosphatidate cytidylyltransferase (CdsA-RA); EC 2.7.7.41
6. CDP-DG(18:0/18:1(9Z)) + Glycerol 3-phosphate => Cytidine monophosphate + PGP(18:0/18:1(9Z)); catalysed by CDP-diacylglycerol--glycerol-3-phosphate 3-phosphatidyltransferase (PL D); EC 2.7.8.5
7. Water + PGP(18:0/18:1(9Z)) => PG(18:0/18:1(9Z)) + Phosphate; catalysed by Phosphatidylglycerophosphatase and protein-tyrosine phosphatase 1 (PTPMT1)
8. PG(18:0/18:1(9Z)) + CDP-DG(20:0/22:0) => Cytidine monophosphate + CL(18:0/18:1(9Z)/20:0/22:0); catalysed by Probable cardiolipin synthase (CMP-forming) (CLS)

## Linked pathways
Glycolysis via Dihydroxyacetone phosphate

## Proteins
Phosphatidate cytidylyltransferase (CdsA-RA, B6IDT4); BcDNA.GH07066 (mino, Q9Y137); 1-acyl-sn-glycerol-3-phosphate acyltransferase (Agpat1, Q9VYJ4); Glycerol-3-phosphate dehydrogenase [NAD(+)], cytoplasmic (Gpdh, Q9VML0); CDP-diacylglycerol--glycerol-3-phosphate 3-phosphatidyltransferase (PL D, Q9VE36); Phosphatidylglycerophosphatase and protein-tyrosine phosphatase 1 (PTPMT1, Q9VCI6); Probable cardiolipin synthase (CMP-forming) (CLS, Q9VBN4)

## Metabolites
CDP-DG(18:0/18:1(9Z)); CDP-DG(20:0/22:0); CL(18:0/18:1(9Z)/20:0/22:0); Coenzyme A; Cytidine monophosphate; Cytidine triphosphate; Dihydroxyacetone phosphate; Glycerol 3-phosphate; Hydrogen Ion; LPA(18:0/0:0); NAD; NADH; Oleoyl-CoA; PA(18:0/18:1(9Z)); PG(18:0/18:1(9Z)); PGP(18:0/18:1(9Z)); Phosphate; Pyrophosphate; Stearoyl-CoA; Water

## References
PMID 21676256, PMID 22409430, PMID 21985965, PMID 10731132, PMID 12537568, PMID 12537572